Cysteine Metabolism in Bacteroides sp.
Subsystem of Bacteroides sp. 2_1_33B (cgj-tang/MAMBO_MCMC_run), a genome-scale metabolic model of Bacteroides sp.. It holds 5 reactions and 11 genes.
The model file names no subsystems; reactions are grouped by the subsystem or pathway that their identifiers have in BiGG, VMH, KEGG or MetaCyc, so a group may be only a fragment of its pathway.

- L-cysteinylglycine + Water -> L-cysteine + Glycine in the cytosol. alanyl aminopeptidase (cys-gly) (EC 3.4.11.1), encoded by 0000000.0.peg.2239 or 0000000.0.peg.2671 or 0000000.0.peg.2934 or 0000000.0.peg.3147 or 0000000.0.peg.3513 or 0000000.0.peg.3513 or 0000000.0.peg.569.
- Water + adenosine 3',5'-bismonophosphate(4-) -> AMP + hydrogenphosphate in the cytosol. 3',5'-bisphosphate nucleotidase (EC 3.1.3.7), encoded by 0000000.0.peg.726.
- O-Acetyl-L-serine + Hydrogen sulfide -> acetate + L-cysteine + proton in the cytosol. cysteine synthase (EC 2.5.1.47), encoded by 469589.3.peg.564.
- ATP + GTP + Water + sulfate -> 5'-adenylyl sulfate(2-) + GDP + hydrogenphosphate + Diphosphate in the cytosol. Sulfate adenyltransferase (EC 2.7.7.4), encoded by 469589.3.peg.718 and 469589.3.peg.719.
- 5'-adenylyl sulfate(2-) + ATP -> ADP + proton + (2R,3S,4R,5R)-5-(6-amino-9H-purin-9-yl)-4-hydroxy-2-({[(sulfonatooxy)phosphinato]oxy}methyl)oxolan-3-yl phosphate in the cytosol. adenylyl-sulfate kinase (EC 2.7.1.25), encoded by 469589.3.peg.720.

Genes: 469589.3.peg.720, 0000000.0.peg.2239, 0000000.0.peg.2671, 0000000.0.peg.2934, 0000000.0.peg.3147, 0000000.0.peg.3513, 0000000.0.peg.569, 0000000.0.peg.726, 469589.3.peg.564, 469589.3.peg.718, 469589.3.peg.719